# Vancomycin resistance - Methanobacterium formicicum DSM1535
KEGG pathway mfi01502
Organism: Methanobacterium formicicum DSM1535 (Prokaryotes > Archaea > Methanobacteriota > Methanobacterium)
The steps and any description are KEGG's general ones. This genome's genes are matched to them by orthology.
Only part of this genome's gene assignments is listed here.
Class: Human Diseases > Drug resistance: antimicrobial

Genes:
* DSM1535_2422: putative phospho-N-acetylmuramoyl-pentapeptide-transferase [K01000; EC 2.7.8.13]
* DSM1535_0194: MurG-like protein [K02563; EC 2.4.1.227]
* DSM1535_0378: Glycosyltransferase 28 domain-containing protein [K02563; EC 2.4.1.227]
